Pathway: Propanoate metabolism - Bacillus sp. 275
KEGG pathway bazs00640
Organism: Bacillus sp. 275 (Prokaryotes > Bacteria > Bacilli > Bacillus)
Genes are placed on KEGG's reference pathway by orthology. The organism may not use every step.
Class: Metabolism > Carbohydrate metabolism

[Reactions]
3-Oxopropanoate => Acetyl-CoA. 3-Oxopropanoate + CoA + NAD+ <=> Acetyl-CoA + CO2 + NADH + H+ (R00705, EC 1.2.1.18, 1.2.1.27). Catalysed by malonate-semialdehyde dehydrogenase (acetylating) / methylmalonate-semialdehyde dehydrogenase: BZ167_10425.
3-Oxopropanoate => Acetyl-CoA. 3-Oxopropanoate + CoA + NADP+ <=> Acetyl-CoA + CO2 + NADPH + H+ (R00706, EC 1.2.1.18). Catalysed by malonate-semialdehyde dehydrogenase (acetylating) / methylmalonate-semialdehyde dehydrogenase: BZ167_10425.
Propanoyl-CoA => (S)-Methylmalonyl-CoA. ATP + Propanoyl-CoA + HCO3- <=> ADP + Orthophosphate + (S)-Methylmalonyl-CoA (R01859, EC 6.4.1.3). Catalysed by propionyl-CoA carboxylase beta subunit: BZ167_17990.
(S)-Methylmalonyl-CoA <=> (R)-Methylmalonyl-CoA. (R)-Methylmalonyl-CoA <=> (S)-Methylmalonyl-CoA (R02765, EC 5.1.99.1). Catalysed by methylmalonyl-CoA/ethylmalonyl-CoA epimerase: BZ167_17985.
Oxaloacetate + Propanoyl-CoA <=> 2-Methylcitrate. 2-Methylcitrate + CoA <=> Propanoyl-CoA + Oxaloacetate + H2O (R00931, EC 2.3.3.5). Catalysed by 2-methylcitrate synthase: BZ167_15895.
2-Methylcitrate => (Z)-But-2-ene-1,2,3-tricarboxylate. 2-Methylcitrate <=> (Z)-But-2-ene-1,2,3-tricarboxylate + H2O (R04424, EC 4.2.1.79). Catalysed by 2-methylcitrate dehydratase: BZ167_17895.
(Z)-But-2-ene-1,2,3-tricarboxylate <=> (2S,3R)-3-Hydroxybutane-1,2,3-tricarboxylate. (2S,3R)-3-Hydroxybutane-1,2,3-tricarboxylate <=> (Z)-But-2-ene-1,2,3-tricarboxylate + H2O (R04425, EC 4.2.1.99). Catalysed by aconitate hydratase A / 2-methylisocitrate dehydratase: BZ167_00380.
(2S,3R)-3-Hydroxybutane-1,2,3-tricarboxylate <=> Succinate. (2S,3R)-3-Hydroxybutane-1,2,3-tricarboxylate <=> Pyruvate + Succinate (R00409, EC 4.1.3.30). Catalysed by methylisocitrate lyase: BZ167_17900.
Propanoyl-CoA <=> Propionyladenylate. Propionyladenylate + CoA <=> AMP + Propanoyl-CoA (R00926, EC 6.2.1.1). Catalysed by acetyl-CoA synthetase: BZ167_15560, BZ167_15740.
Propionyladenylate <=> Propanoate. ATP + Propanoate <=> Diphosphate + Propionyladenylate (R01354, EC 6.2.1.1). Catalysed by acetyl-CoA synthetase: BZ167_15560, BZ167_15740.
Propanoyl phosphate <=> Propanoyl-CoA. Propanoyl-CoA + Orthophosphate <=> Propanoyl phosphate + CoA (R00921, EC 2.3.1.8). Catalysed by phosphate acetyltransferase: BZ167_11385.
Thiamin diphosphate + 2-Oxobutanoate => 2-(alpha-Hydroxypropyl)thiamine diphosphate. 2-Oxobutanoate + Thiamin diphosphate <=> 2-(alpha-Hydroxypropyl)thiamine diphosphate + CO2 (R10996, EC 1.2.4.4). Catalysed by 2-oxoisovalerate dehydrogenase E1 component subunit alpha: BZ167_17935; 2-oxoisovalerate dehydrogenase E1 component subunit beta: BZ167_17940.
2-(alpha-Hydroxypropyl)thiamine diphosphate + Enzyme N6-(lipoyl)lysine <=> Enzyme N6-(S-propyldihydrolipoyl)lysine + Thiamin diphosphate (R10997, EC 1.2.4.4). Catalysed by 2-oxoisovalerate dehydrogenase E1 component subunit alpha: BZ167_17935; 2-oxoisovalerate dehydrogenase E1 component subunit beta: BZ167_17940.
Enzyme N6-(S-propyldihydrolipoyl)lysine => Enzyme N6-(dihydrolipoyl)lysine + Propanoyl-CoA. Propanoyl-CoA + Enzyme N6-(dihydrolipoyl)lysine <=> CoA + Enzyme N6-(S-propyldihydrolipoyl)lysine (R10998, EC 2.3.1.168). Catalysed by 2-oxoisovalerate dehydrogenase E2 component (dihydrolipoyl transacylase): BZ167_17945.
Enzyme N6-(dihydrolipoyl)lysine => Enzyme N6-(lipoyl)lysine. Enzyme N6-(dihydrolipoyl)lysine + NAD+ <=> Enzyme N6-(lipoyl)lysine + NADH + H+ (R07618, EC 1.8.1.4). Catalysed by dihydrolipoyl dehydrogenase: BZ167_02110, BZ167_05520, BZ167_17930.
Propanoate <=> Propanoyl phosphate. ATP + Propanoate <=> ADP + Propanoyl phosphate (R01353, EC 2.7.2.1). Catalysed by acetate kinase: BZ167_15785.
Propenoyl-CoA => Propanoyl-CoA. Propanoyl-CoA + NADP+ <=> Propenoyl-CoA + NADPH + H+ (R00919, EC 1.3.1.-). Catalysed by acrylyl-CoA reductase (NADPH): BZ167_06555.
beta-Alanine <=> 3-Oxopropanoate. beta-Alanine + 2-Oxoglutarate <=> 3-Oxopropanoate + L-Glutamate (R00908, EC 2.6.1.19). Catalysed by 4-aminobutyrate aminotransferase / (S)-3-amino-2-methylpropionate transaminase / 5-aminovalerate transaminase: BZ167_07640.
Acetyl-CoA => Malonyl-CoA. ATP + Acetyl-CoA + HCO3- <=> ADP + Orthophosphate + Malonyl-CoA (R00742, EC 6.4.1.2). Catalysed by acetyl-CoA carboxylase, biotin carboxylase subunit: BZ167_00040, BZ167_17760; acetyl-CoA carboxylase carboxyl transferase subunit alpha: BZ167_15860; acetyl-CoA carboxylase carboxyl transferase subunit beta: BZ167_15855; acetyl-CoA carboxylase biotin carboxyl carrier protein: BZ167_00045, BZ167_17755.
(S)-Methylmalonate semialdehyde => Propanoyl-CoA. (S)-Methylmalonate semialdehyde + CoA + NAD+ <=> Propanoyl-CoA + CO2 + NADH + H+ (R00935, EC 1.2.1.27). Catalysed by malonate-semialdehyde dehydrogenase (acetylating) / methylmalonate-semialdehyde dehydrogenase: BZ167_10425.
Succinate <=> Succinyl-CoA. ATP + Succinate + CoA <=> ADP + Orthophosphate + Succinyl-CoA (R00405, EC 6.2.1.5). Catalysed by succinyl-CoA synthetase alpha subunit: BZ167_01360; succinyl-CoA synthetase beta subunit: BZ167_01365.
2-Hydroxybutanoic acid <=> 2-Oxobutanoate. 2-Hydroxybutanoic acid + NAD+ <=> 2-Oxobutanoate + NADH + H+ (R01000, EC 1.1.1.27). Catalysed by L-lactate dehydrogenase: BZ167_08080.
Glycerone phosphate => Methylglyoxal. Glycerone phosphate <=> Methylglyoxal + Orthophosphate (R01016, EC 4.2.3.3). Catalysed by methylglyoxal synthase: BZ167_18795.
Hydroxyacetone => Propane-1,2-diol. Propane-1,2-diol + NAD+ <=> Hydroxyacetone + NADH + H+ (R10717, EC 1.1.1.6). Catalysed by glycerol dehydrogenase: BZ167_06695.
(S)-Lactaldehyde <=> Methylglyoxal. (S)-Lactaldehyde + NADP+ <=> Methylglyoxal + NADPH + H+ (R02260, EC 1.1.1.283). Catalysed by methylglyoxal/glyoxal reductase: BZ167_13600, BZ167_15940.
(S)-Lactaldehyde <=> Methylglyoxal. (S)-Lactaldehyde + NAD+ <=> Methylglyoxal + NADH + H+ (R10715, EC 1.1.1.6). Catalysed by glycerol dehydrogenase: BZ167_06695.

[Modules complete in this genome]
Methylcitrate cycle (M00982)
